KBase model GCF_001273775.1: beta-Alanine metabolism
Organism: Nitrospira moscoviensis
4 reactions and 4 genes.
The model file names no subsystems; reactions are grouped by the subsystem or pathway that their identifiers have in BiGG, VMH, KEGG or MetaCyc, so a group may be only a fragment of its pathway.

1. 3-Hydroxypropionyl-CoA hydro-lyase (rxn02181_c0), EC 4.2.1.116, 4.2.1.17
   3-Hydroxypropanoyl-CoA <-> H2O + Acrylyl-CoA  (cytosol)
   Genes: NITMOv2_RS00230
   KEGG R03045

2. L-aspartate 1-carboxy-lyase (beta-alanine-forming) (rxn00346_c0), EC 4.1.1.11, 4.1.1.15
   L-Aspartate + H+ -> CO2 + beta-Alanine  (cytosol)
   Genes: NITMOv2_RS15755
   KEGG R00489

3. 3-aminopropanal:NAD+ oxidoreductase (rxn00653_c0), EC 1.2.1.-, 1.2.1.19, 1.2.1.3
   NADH + 2 H+ + beta-Alanine <-> H2O + NAD + 3-Aminopropanal  (cytosol)
   Genes: NITMOv2_RS19755
   KEGG R00904

4. (R)-Pantoate:beta-alanine ligase (AMP-forming) (rxn01791_c0), EC 6.3.2.1
   ATP + beta-Alanine + Pantoate -> PPi + AMP + 2 H+ + PAN  (cytosol)
   Genes: NITMOv2_RS01890
   KEGG R02473

Genes: NITMOv2_RS00230, NITMOv2_RS15755, NITMOv2_RS19755, NITMOv2_RS01890